One subsystem of 999420.3 (emmamglass/ProbioticsAndWomensHealth), a genome-scale metabolic model of Parabacteroides merdae CL03T12C32: 6 reactions and 42 genes.
The model file names no subsystems; reactions are grouped by the subsystem or pathway that their identifiers have in BiGG, VMH, KEGG or MetaCyc, so a group may be only a fragment of its pathway.
The model names genes by KEGG entries, such as marf:CJ739_723. These are probably homologs, not this organism's own genes.

reaction | equation | compartment | EC | gene rule | PMID
R06099 | LacCer + H2O <=> Glucocerebroside + alpha-D-Galactose | cytosol | 3.2.1.23 | marf:CJ739_723 or lrs:PX52LOC_03356 or boa:Bovatus_00172 or alus:STSP2_01427 or bfb:VU15_03025 or ttf:THTE_2820 or tsc:TSC_c19250 or bfg:BF638R_0029 or bcac:CGC64_01000 or alus:STSP2_02529 or bfb:VU15_15075 or alus:STSP2_02465 or mro:MROS_0565 or bcac:CGC64_04240 or sphe:GFH32_12385 or pbu:L21SP3_02172 or atm:ANT_00780 or pdi:BDI_3103 or parc:CI960_14985 or pdi:BDI_0230 or bxy:BXY_19760 or bvu:BVU_0393 or pgs:CPT03_12245 | -
D-galactosyl-N-acylsphingosine galactohydrolase | Cerebroside + H2O <=> Ceramide + alpha-D-Galactose | cytosol | 3.2.1.46 | wfu:AXE80_06115 or sze:AW14_13450 | -
D-Glucosyl-N-acylsphingosine glucohydrolase | H2O + Glucocerebroside <=> Ceramide + ALPHA-D-GLUCOSE | cytosol | 3.2.1.45 | pjd:Pjdr2_3554 or bcac:CGC64_09735 | -
Sulfatide sulfohydrolase | Sulfatide + H2O <=> Sulfate + H+ + Cerebroside | cytosol | 3.1.6.1, 3.1.6.8 | btho:Btheta7330_01094 or psl:Psta_3724 or bcac:CGC64_04205 or pdi:BDI_2610 or spik:EXU85_28155 or phl:KKY_3091 or fbe:FF125_09840 | -
Digalactosylceramide galactohydrolase | Digalactosylceramide + H2O <=> beta D-Galactose + Cerebroside | cytosol | 3.2.1.22 | bvu:BVU_0736 or ttf:THTE_2109 or hyj:FHG12_15580 | -
Acylneuraminyl hydrolase | 5-acetamido-3,5-dideoxy-D-glycero-beta-D-galacto-non-2-ulopyranosonate + Cerebroside <=> GM4 + H2O | cytosol | 3.2.1.18 | tpyo:X956_00875 or grw:FTO74_06220 or muh:HYN43_014575 or pdi:BDI_2946 or stro:STRMOE7_31410 | -

Subsystem: Sphingolipid metabolism